One subsystem of AGORA2 Salmonella enterica subsp enterica serovar Agona str 41 E 09, a genome-scale metabolic model of Salmonella enterica subsp enterica serovar Agona str 41 E 09, version 2.01: 4 reactions and 9 genes.

1. geranyl-diphosphate diphosphate-lyase [(3R)-linalool-forming]
   Geranyl diphosphate + H2O <=> (3R)-Linalool + Diphosphate  (cytosol)
   Genes: WP_000424187.1 or SA41_RS21990

2. geranial:NAD+ oxidoreductase
   H2O + NAD+ + trans-Citral <=> Geranic acid + 2 H+ + NADH  (cytosol)
   Genes: SA41_RS09400 or WP_001289141.1 or WP_000799940.1

3. 3-hydroxy-5-methylhex-4-enoyl-CoA:NAD+ oxidoreductase
   3-Hydroxy-5-methylhex-4-enoyl-CoA + NAD+ <=> 5-Methyl-3-oxo-4-hexenoyl-CoA + H+ + NADH  (cytosol)
   Genes: SA41_RS25835 or SA41_RS19760

4. 3-hydroxy-3-(4-methylpent-3-en-1-yl)glutaryl-CoA acetate-lyase
   3-Hydroxy-3-(4-methylpent-3-en-1-yl)glutaryl-CoA <=> 7-Methyl-3-oxo-6-octenoyl-CoA + Acetate  (cytosol)
   Genes: SA41_RS09920 or WP_001029668.1

Subsystem: Geraniol degradation